Transport, Peroxisomal in Homo sapiens
Subsystem of Recon3D_consistent (saracardoso/Metabolic_Models), a genome-scale metabolic model of Homo sapiens. It holds 150 reactions and 13 genes.
The model file names no subsystems; reactions are grouped by the subsystem or pathway that their identifiers have in BiGG, VMH, KEGG or MetaCyc, so a group may be only a fragment of its pathway.

- Acetaldehyde [peroxisome/glyoxysome] ⇌ Acetaldehyde [cytosol]. Acetaldehyde transport via diffusion, glyoxysome, no gene assigned.
- Adrenyl coenzyme A [cytosol] ⇌ Adrenyl coenzyme A [peroxisome/glyoxysome]. Fatty acid intracellular transport, no gene assigned.
- C20:4-CoA [cytosol] ⇌ C20:4-CoA [peroxisome/glyoxysome]. Fatty acid intracellular transport, no gene assigned.
- D-Aspartate [peroxisome/glyoxysome] ⇌ D-Aspartate [cytosol]. D-aspartate transport, peroxisomal, no gene assigned.
- ATP [cytosol] ⇌ ATP [peroxisome/glyoxysome]. ATP transporter, peroxisomal, no gene assigned.
- Cervonyl coenzyme A [cytosol] ⇌ Cervonyl coenzyme A [peroxisome/glyoxysome]. Fatty acid intracellular transport, no gene assigned.
- Clupanodonyl CoA [cytosol] ⇌ Clupanodonyl CoA [peroxisome/glyoxysome]. Fatty acid intracellular transport, no gene assigned.
- Flavin adenine dinucleotide reduced [cytosol] ⇌ Flavin adenine dinucleotide reduced [peroxisome/glyoxysome]. FADH2 transport, glyoxysome, no gene assigned.
- Flavin adenine dinucleotide oxidized [cytosol] ⇌ Flavin adenine dinucleotide oxidized [peroxisome/glyoxysome]. FAD transport by free diffusion, glyoxysome, no gene assigned.
- Formyl-CoA(4-) [peroxisome/glyoxysome] ⇌ Formyl-CoA(4-) [cytosol]. Formyl coa transport, no gene assigned.
- Farnesyl diphosphate [peroxisome/glyoxysome] ⇌ Farnesyl diphosphate [cytosol]. Lipid, flip-flop intracellular transport, no gene assigned.
- Farnesyl diphosphate [peroxisome/glyoxysome] ⇌ Farnesyl diphosphate [endoplasmic reticulum]. Lipid, flip-flop intracellular transport, no gene assigned.
- Glyoxylate [cytosol] ⇌ Glyoxylate [peroxisome/glyoxysome]. Glyoxylate transport  peroxisomal, no gene assigned.
- Glycolate [cytosol] → Glycolate [peroxisome/glyoxysome]. Glycolate transport, glyoxysome, no gene assigned.
- Trans-Hexadec-2-enoyl-CoA [cytosol] ⇌ Trans-Hexadec-2-enoyl-CoA [peroxisome/glyoxysome]. Hdd2coa intracellular transport, no gene assigned.
- Hydroxymethylglutaryl CoA [cytosol] ⇌ Hydroxymethylglutaryl CoA [peroxisome/glyoxysome]. Hydroxymethylglutaryl-CoA reversible peroxisomal transport, no gene assigned.
- Hydroxypyruvate [cytosol] ⇌ Hydroxypyruvate [peroxisome/glyoxysome]. Hydroxypyruate transport, peroxisomal, no gene assigned.
- H+ [cytosol] ⇌ H+ [peroxisome/glyoxysome]. H transporter, peroxisome, no gene assigned.
- Hypoxanthine [cytosol] → Hypoxanthine [peroxisome/glyoxysome]. Hypoxanthine diffusion in peroxisome, no gene assigned.
- Isopentenyl diphosphate [peroxisome/glyoxysome] ⇌ Isopentenyl diphosphate [cytosol]. Isopentenyl diphosphate transport (peroxisome), no gene assigned.
- Tetracosanoyl CoA n C240CoA [cytosol] ⇌ Tetracosanoyl CoA n C240CoA [peroxisome/glyoxysome]. Fatty acid intracellular transport, no gene assigned.
- Nicotinamide adenine dinucleotide phosphate [peroxisome/glyoxysome] → Nicotinamide adenine dinucleotide phosphate [cytosol]. NADP transport, glyoxysome, no gene assigned.
- Ammonium [cytosol] ⇌ Ammonium [peroxisome/glyoxysome]. Ammonia peroxisomal transport, no gene assigned.
- Nervonyl coenzyme A [cytosol] ⇌ Nervonyl coenzyme A [peroxisome/glyoxysome]. Fatty acid intracellular transport, no gene assigned.
- Octanoyl-CoA (n-C8:0CoA) [cytosol] ⇌ Octanoyl-CoA (n-C8:0CoA) [peroxisome/glyoxysome]. Fatty acid intracellular transport, no gene assigned.
- Oxalate [peroxisome/glyoxysome] → Oxalate [cytosol]. Oxalate transport out of peroxisome, no gene assigned.
- Pristanic acid [peroxisome/glyoxysome] ⇌ Pristanic acid [cytosol]. Prist peroxisomal transport, no gene assigned.
- Sarcosine [cytosol] → Sarcosine [peroxisome/glyoxysome]. Sarcosine transport (peroxisomal), no gene assigned.
- Stearoyl-CoA (n-C18:0CoA) [cytosol] ⇌ Stearoyl-CoA (n-C18:0CoA) [peroxisome/glyoxysome]. Fatty acid intracellular transport, no gene assigned.
- Taurochenodeoxycholate [peroxisome/glyoxysome] ⇌ Taurochenodeoxycholate [cytosol]. Bile acid intracellular transport, no gene assigned.
- Tetracosahexaenoyl coenzyme A [cytosol] ⇌ Tetracosahexaenoyl coenzyme A [peroxisome/glyoxysome]. Fatty acid intracellular transport, no gene assigned.
- Tetracosapentaenoyl coenzyme A, n-6 [cytosol] ⇌ Tetracosapentaenoyl coenzyme A, n-6 [peroxisome/glyoxysome]. Fatty acid intracellular transport, no gene assigned.
- 3alpha,7alpha,12alpha-Trihydroxy-5beta-cholestanoate [mitochondria] ⇌ 3alpha,7alpha,12alpha-Trihydroxy-5beta-cholestanoate [peroxisome/glyoxysome]. Lipid, flip-flop intracellular transport, no gene assigned.
- 3alpha,7alpha,12alpha-Trihydroxy-5beta-cholestanoate [cytosol] ⇌ 3alpha,7alpha,12alpha-Trihydroxy-5beta-cholestanoate [peroxisome/glyoxysome]. HMR 1623, no gene assigned.
- Timnodonyl coenzyme A [cytosol] ⇌ Timnodonyl coenzyme A [peroxisome/glyoxysome]. Fatty acid intracellular transport, no gene assigned.
- R Mevalonate [cytosol] ⇌ R Mevalonate [peroxisome/glyoxysome]. MCT 1 Transport reaction, encoded by SLC16A1.
- ATP [endoplasmic reticulum] + 3alpha,7alpha,12alpha-Trihydroxy-5beta-cholestanoyl-CoA [endoplasmic reticulum] + H2O [endoplasmic reticulum] → ADP [endoplasmic reticulum] + 3alpha,7alpha,12alpha-Trihydroxy-5beta-cholestanoyl-CoA [peroxisome/glyoxysome] + H+ [endoplasmic reticulum] + Phosphate [endoplasmic reticulum]. Postulated transport reaction, no gene assigned.
- 3alpha,7alpha,12alpha-Trihydroxy-5beta-cholestanoyl-CoA [cytosol] ⇌ 3alpha,7alpha,12alpha-Trihydroxy-5beta-cholestanoyl-CoA [peroxisome/glyoxysome]. 7Alpha-Hydroxycholest-4-En-3-One 12Alpha-Hydroxylase, encoded by CYP8B1.
- 2-Oxoglutarate [cytosol] + Isocitrate [peroxisome/glyoxysome] ⇌ 2-Oxoglutarate [peroxisome/glyoxysome] + Isocitrate [cytosol]. Active transport, no gene assigned.
- 2-Oxoglutarate [cytosol] ⇌ 2-Oxoglutarate [peroxisome/glyoxysome]. AKG transporter  peroxisome, no gene assigned.
- Isocitrate [peroxisome/glyoxysome] ⇌ Isocitrate [cytosol]. Isocitrate shuttle, no gene assigned.
- Propanoyl-CoA [cytosol] ⇌ Propanoyl-CoA [peroxisome/glyoxysome]. Postulated transport reaction, no gene assigned.
- Dihydroxyacetone phosphate [cytosol] ⇌ Dihydroxyacetone phosphate [peroxisome/glyoxysome]. Free diffusion, no gene assigned.
- ATP [cytosol] + H2O [cytosol] + Linoleic coenzyme A [cytosol] → ADP [cytosol] + H+ [cytosol] + Linoleic coenzyme A [peroxisome/glyoxysome] + Phosphate [cytosol]. ATP-binding Cassette (ABC) TCDB:3.A.1.203.3, encoded by ABCD1.
- H+ [peroxisome/glyoxysome] + L-Lactate [peroxisome/glyoxysome] ⇌ H+ [cytosol] + L-Lactate [cytosol]. Major Facilitator(MFS) TCDB:2.A.1.13.1, encoded by SLC16A1.
- ATP [cytosol] + H2O [cytosol] + 3alpha,7alpha,12alpha-Trihydroxy-5beta-cholestanoate [cytosol] → ADP [cytosol] + H+ [cytosol] + Phosphate [cytosol] + 3alpha,7alpha,12alpha-Trihydroxy-5beta-cholestanoate [peroxisome/glyoxysome]. ATP-binding Cassette (ABC) TCDB:3.A.1.203.1, encoded by ABCD3.
- ATP [cytosol] + 3alpha,7alpha-Dihydroxy-5beta-cholestanate [cytosol] + H2O [cytosol] → ADP [cytosol] + 3alpha,7alpha-Dihydroxy-5beta-cholestanate [peroxisome/glyoxysome] + H+ [cytosol] + Phosphate [cytosol]. ATP-binding Cassette (ABC) TCDB:3.A.1.203.1, encoded by ABCD3.
- 3alpha,7alpha-Dihydroxy-5beta-cholestanate [mitochondria] ⇌ 3alpha,7alpha-Dihydroxy-5beta-cholestanate [peroxisome/glyoxysome]. Lipid, flip-flop intracellular transport, no gene assigned.
- O Acetylcarnitine [peroxisome/glyoxysome] ⇌ O Acetylcarnitine [cytosol]. Acetylcarnitine transport out of peroxisome, encoded by SLC25A20.
- ATP [cytosol] + Docosanoyl Coenzyme A [cytosol] + H2O [cytosol] → ADP [cytosol] + Docosanoyl Coenzyme A [peroxisome/glyoxysome] + H+ [cytosol] + Phosphate [cytosol]. Transport of behenoylcoa into peroxisomes, encoded by ABCD1 and ABCD2.
- ATP [cytosol] + H2O [cytosol] + Stearoyl-CoA (n-C18:0CoA) [cytosol] → ADP [cytosol] + H+ [cytosol] + Phosphate [cytosol] + Stearoyl-CoA (n-C18:0CoA) [peroxisome/glyoxysome]. Transport of Stearoyl-CoA from cytosol to peroxisomes, encoded by ABCD1.
- ATP [cytosol] + H2O [cytosol] + Tetracosanoyl CoA n C240CoA [cytosol] → ADP [cytosol] + H+ [cytosol] + Phosphate [cytosol] + Tetracosanoyl CoA n C240CoA [peroxisome/glyoxysome]. Transport of Lignocericyl Coenzyme A from Cytosol to Peroxisome., encoded by ABCD1 and ABCD2.
- ATP [cytosol] + H2O [cytosol] + Nervonyl coenzyme A [cytosol] → ADP [cytosol] + H+ [cytosol] + Nervonyl coenzyme A [peroxisome/glyoxysome] + Phosphate [cytosol]. Transport of nervonylcoa into peroxisomes, encoded by ABCD1 and ABCD2.
- ATP [cytosol] + H2O [cytosol] + Phytanoyl-CoA(4-) [cytosol] → ADP [cytosol] + H+ [cytosol] + Phytanoyl-CoA(4-) [peroxisome/glyoxysome] + Phosphate [cytosol]. Transport of phytanoylcoa from cytosol to peroxisomes., encoded by ABCD3.
- Phytanoyl-CoA(4-) [cytosol] ⇌ Phytanoyl-CoA(4-) [peroxisome/glyoxysome]. Sterol carrier protein 2, encoded by SCP2.
- L-Lactate [peroxisome/glyoxysome] → L-Lactate [cytosol]. Lactate transport, no gene assigned.
- Nicotinamide adenine dinucleotide [peroxisome/glyoxysome] ⇌ Nicotinamide adenine dinucleotide [cytosol]. Nad transport, glycosomal, no gene assigned.
- Lithocholate [peroxisome/glyoxysome] ⇌ Lithocholate [cytosol]. Transport of Lithocholate, Intracellular, no gene assigned.
- Hexanoate (n-C6:0) [peroxisome/glyoxysome] ⇌ Hexanoate (n-C6:0) [cytosol]. Transport of Hexanoate (N-C6:0), Peroxisome, no gene assigned.
- 3-Hydroxy-Adipate [peroxisome/glyoxysome] → 3-Hydroxy-Adipate [cytosol]. Transport of 3-Hydroxy-Adipate, Peroxisomal, no gene assigned.
- D-Arginine [cytosol] ⇌ D-Arginine [peroxisome/glyoxysome]. Transport of D-Arginine, Peroxisome, no gene assigned.
- 20-COOH-10,11-dihydro-LTB4 [cytosol] ⇌ 20-COOH-10,11-dihydro-LTB4 [peroxisome/glyoxysome]. HMR 1242, no gene assigned.
- 25(R)Tetrahca Coenzyme A [cytosol] → 25(R)Tetrahca Coenzyme A [peroxisome/glyoxysome]. HMR 1758, no gene assigned.
- 3,7,24Thca Coenzyme A [cytosol] → 3,7,24Thca Coenzyme A [peroxisome/glyoxysome]. HMR 1759, no gene assigned.
- All-cis-12,15,18,21-tetracosatetraenoyl-CoA [cytosol] ⇌ All-cis-12,15,18,21-tetracosatetraenoyl-CoA [peroxisome/glyoxysome]. HMR 3021, encoded by ABCD1.
- 17Z-Hexacosenoyl Coenzyme A [cytosol] → 17Z-Hexacosenoyl Coenzyme A [peroxisome/glyoxysome]. HMR 3023, encoded by ABCD1.
- Acetyl-CoA [cytosol] ⇌ Acetyl-CoA [peroxisome/glyoxysome]. HMR 3106, no gene assigned.
- Phytanic acid [cytosol] → Phytanic acid [peroxisome/glyoxysome]. HMR 3478, no gene assigned.
- L-Alanine [cytosol] ⇌ L-Alanine [peroxisome/glyoxysome]. HMR 4790, encoded by 8041_AT1.
- CO2 [cytosol] ⇌ CO2 [peroxisome/glyoxysome]. CO2 peroxisomal transport, no gene assigned.
- Acetoacetate [cytosol] ⇌ Acetoacetate [peroxisome/glyoxysome]. Acetoacetate transport via diffusion, glyoxysome, no gene assigned.
- ADP [cytosol] ⇌ ADP [peroxisome/glyoxysome]. ADP transporter, peroxisomal, no gene assigned.
- AMP [cytosol] ⇌ AMP [peroxisome/glyoxysome]. AMP transporter, peroxisome, no gene assigned.
- Arachidyl coenzyme A [cytosol] ⇌ Arachidyl coenzyme A [peroxisome/glyoxysome]. Fatty acid intracellular transport, no gene assigned.
- Coenzyme A [cytosol] ⇌ Coenzyme A [peroxisome/glyoxysome]. Coenzyme A transport, peroxisomal, no gene assigned.
- 4,8 dimethylnonanoyl carnitine [peroxisome/glyoxysome] ⇌ 4,8 dimethylnonanoyl carnitine [mitochondria]. Carnitine transport peroxisome to mitochondria, no gene assigned.
- Docosa-4,7,10,13,16-pentaenoyl coenzyme A [cytosol] ⇌ Docosa-4,7,10,13,16-pentaenoyl coenzyme A [peroxisome/glyoxysome]. Fatty acid intracellular transport, no gene assigned.
- Chenodeoxyglycocholate [peroxisome/glyoxysome] ⇌ Chenodeoxyglycocholate [cytosol]. Bile acid intracellular transport, no gene assigned.
- Ethanol [cytosol] ⇌ Ethanol [peroxisome/glyoxysome]. Ethanol transport via diffusion, glyoxysome, no gene assigned.
- Arachidonic acid [cytosol] + ATP [cytosol] + H2O [cytosol] → ADP [cytosol] + Arachidonic acid [peroxisome/glyoxysome] + H+ [cytosol] + Phosphate [cytosol]. ATP-binding Cassette (ABC) TCDB:3.A.1.203.3, encoded by ABCD1.
- ATP [cytosol] + H2O [cytosol] + Propanoyl-CoA [cytosol] → ADP [cytosol] + H+ [cytosol] + Phosphate [cytosol] + Propanoyl-CoA [peroxisome/glyoxysome]. ATP-binding Cassette (ABC) TCDB:3.A.1.203.3, encoded by ABCD1.
- C20:4-CoA [cytosol] + ATP [cytosol] + H2O [cytosol] → ADP [cytosol] + C20:4-CoA [peroxisome/glyoxysome] + H+ [cytosol] + Phosphate [cytosol]. ATP-binding Cassette (ABC) TCDB:3.A.1.203.3, encoded by ABCD1.
- ATP [cytosol] + H2O [cytosol] + Stearidonyl coenzyme A [cytosol] → ADP [cytosol] + H+ [cytosol] + Phosphate [cytosol] + Stearidonyl coenzyme A [peroxisome/glyoxysome]. Transport of stearidonylcoa into peroxisomes., encoded by ABCD1.
- ATP [cytosol] + H2O [cytosol] + Palmitoyl-CoA (n-C16:0CoA) [cytosol] → ADP [cytosol] + H+ [cytosol] + Phosphate [cytosol] + Palmitoyl-CoA (n-C16:0CoA) [peroxisome/glyoxysome]. Fatty acyl-CoA peroxisomal transport via ABC system (16:0), encoded by ABCD1.
- Palmitoyl-CoA (n-C16:0CoA) [cytosol] ⇌ Palmitoyl-CoA (n-C16:0CoA) [peroxisome/glyoxysome]. Fatty acid intracellular transport, no gene assigned.
- 4,8 dimethylnonanoyl carnitine [peroxisome/glyoxysome] ⇌ 4,8 dimethylnonanoyl carnitine [cytosol]. Transport of dimethylnonanoylcarnitine from peroxisomes to cytosol, encoded by SLC25A20.
- ATP [cytosol] + Docosa-4,7,10,13,16-pentaenoyl coenzyme A [cytosol] + H2O [cytosol] → ADP [cytosol] + Docosa-4,7,10,13,16-pentaenoyl coenzyme A [peroxisome/glyoxysome] + H+ [cytosol] + Phosphate [cytosol]. Transport of docosapentenoylcoa into peroxisomes., encoded by ABCD1 and ABCD2.
- ATP [cytosol] + 13-Docosenoyl Coenzyme A [cytosol] + H2O [cytosol] → ADP [cytosol] + 13-Docosenoyl Coenzyme A [peroxisome/glyoxysome] + H+ [cytosol] + Phosphate [cytosol]. Transport of 13-Docosenoylcoa into Peroxisomes, encoded by ABCD1 and ABCD2.
- Hexanoyl-CoA (n-C6:0CoA) [peroxisome/glyoxysome] ⇌ Hexanoyl-CoA (n-C6:0CoA) [cytosol]. Transport of Hexanoate, Peroxisome, no gene assigned.
- L-pipecolic acid; piperidine-2-carboxylic acid [cytosol] + Sodium [cytosol] ⇌ L-pipecolic acid; piperidine-2-carboxylic acid [peroxisome/glyoxysome] + Sodium [peroxisome/glyoxysome]. Transport of L-Pipecolic Acid by Sodium Symport, Intracellular, no gene assigned.
- Taurolithocholate [cytosol] ⇌ Taurolithocholate [peroxisome/glyoxysome]. Transprot of Taurolithocholate, Peroxisomal, no gene assigned.
- 2-Oxoarginine [peroxisome/glyoxysome] ⇌ 2-Oxoarginine [cytosol]. Transport of 5-Guanidino-2-Oxopentanoic Acid, Peroxisomal, no gene assigned.
- 5-Amino-2-oxopentanoate [peroxisome/glyoxysome] ⇌ 5-Amino-2-oxopentanoate [cytosol]. Transport of 5-Amino-2-Oxopentanoic Acid, Peroxisome, no gene assigned.
- 3-Hydroxy-Sebacic Acid [peroxisome/glyoxysome] → 3-Hydroxy-Sebacic Acid [cytosol]. Transportof 3-Hydroxy-Sebacic Acid, Peroxisomal, no gene assigned.
- 3-Hydoxy-Suberic Acid [peroxisome/glyoxysome] → 3-Hydoxy-Suberic Acid [cytosol]. Transport of 3-Hydoxy-Suberic Acid, Peroxisomal, no gene assigned.
- Tricosanoyl Coenzyme A [cytosol] ⇌ Tricosanoyl Coenzyme A [peroxisome/glyoxysome]. HMR 3018, encoded by ABCD1.
- Leukotriene B4(1-) [cytosol] ⇌ Leukotriene B4(1-) [peroxisome/glyoxysome]. HMR 1104, no gene assigned.
- W-carboxy leukotriene B4 [cytosol] ⇌ W-carboxy leukotriene B4 [peroxisome/glyoxysome]. HMR 1135, no gene assigned.
- 10,11-dihydro-12-epi-leukotriene B4 [cytosol] ⇌ 10,11-dihydro-12-epi-leukotriene B4 [peroxisome/glyoxysome]. HMR 1283, no gene assigned.
- Cholate c [peroxisome/glyoxysome] → Cholate c [cytosol]. Cholate Coenzyme A Ligase, encoded by SLC27A5 or SLC27A2.
- 3alpha,7alpha-Dihydroxy-5beta-cholestanoyl-CoA [cytosol] ⇌ 3alpha,7alpha-Dihydroxy-5beta-cholestanoyl-CoA [peroxisome/glyoxysome]. HMR 1701, no gene assigned.
- Formaldehyde [cytosol] ⇌ Formaldehyde [peroxisome/glyoxysome]. HMR 3867, no gene assigned.
- Glycocholate [peroxisome/glyoxysome] ⇌ Glycocholate [cytosol]. Bile acid intracellular transport, no gene assigned.
- Glycine [cytosol] ⇌ Glycine [peroxisome/glyoxysome]. Glycine passive transport to peroxisome, no gene assigned.
- Hydrogen peroxide [cytosol] ⇌ Hydrogen peroxide [peroxisome/glyoxysome]. Hydrogen peroxide transport via diffusion, glyoxysome, no gene assigned.
- H2O [cytosol] ⇌ H2O [peroxisome/glyoxysome]. H2O transport  peroxisomal, no gene assigned.
- Hexacosanoyl CoA n C260CoA [cytosol] ⇌ Hexacosanoyl CoA n C260CoA [peroxisome/glyoxysome]. Fatty acid intracellular transport, no gene assigned.
- L-Lysine [cytosol] → L-Lysine [peroxisome/glyoxysome]. L-lysine transport, peroxisomal (irreversible), no gene assigned.
- Nicotinamide adenine dinucleotide - reduced [cytosol] → Nicotinamide adenine dinucleotide - reduced [peroxisome/glyoxysome]. NADH transporter, peroxisome, no gene assigned.
- Nicotinamide adenine dinucleotide phosphate - reduced [cytosol] → Nicotinamide adenine dinucleotide phosphate - reduced [peroxisome/glyoxysome]. NADPH transport, glyoxysome, no gene assigned.
- Sodium [cytosol] ⇌ Sodium [peroxisome/glyoxysome]. Sodium transport via diffusion (perioxisome), no gene assigned.
- Superoxide anion [cytosol] ⇌ Superoxide anion [peroxisome/glyoxysome]. Superoxide anion transport via diffusion (peroxisome), no gene assigned.
- O2 [cytosol] ⇌ O2 [peroxisome/glyoxysome]. O2 transport glycosome, no gene assigned.
- Octadecenoyl-CoA (n-C18:1CoA) [cytosol] ⇌ Octadecenoyl-CoA (n-C18:1CoA) [peroxisome/glyoxysome]. Fatty acid intracellular transport, no gene assigned.
- Diphosphate [cytosol] ⇌ Diphosphate [peroxisome/glyoxysome]. Diphosphate transporter, peroxisome, no gene assigned.
- Pristanal c [peroxisome/glyoxysome] ⇌ Pristanal c [cytosol]. Pristanal peroxisomal transport, no gene assigned.
- 4,8 dimethylnonanoyl-CoA [cytosol] ⇌ 4,8 dimethylnonanoyl-CoA [peroxisome/glyoxysome]. Sterol carrier protein 2, encoded by SCP2.
- L-Serine [cytosol] ⇌ L-Serine [peroxisome/glyoxysome]. L-serine transport, peroxisomal, no gene assigned.
- Taurocholic acid [peroxisome/glyoxysome] ⇌ Taurocholic acid [cytosol]. Bile acid intracellular transport, no gene assigned.
- Tetracosapentaenoyl coenzyme A, n-3 [cytosol] ⇌ Tetracosapentaenoyl coenzyme A, n-3 [peroxisome/glyoxysome]. Fatty acid intracellular transport, no gene assigned.
- Tetracosatetraenoyl coenzyme A [cytosol] ⇌ Tetracosatetraenoyl coenzyme A [peroxisome/glyoxysome]. Fatty acid intracellular transport, no gene assigned.
- 2,3,4,5-Tetrahydropyridine-2-carboxylate [cytosol] ⇌ 2,3,4,5-Tetrahydropyridine-2-carboxylate [peroxisome/glyoxysome]. 2,3,4,5-Tetrahydropyridine-2-carboxylate transport, peroxisomal, no gene assigned.
- Urate [peroxisome/glyoxysome] → Urate [cytosol]. Urate export from peroxisome, no gene assigned.
- Xanthine [cytosol] → Xanthine [peroxisome/glyoxysome]. Xanthine diffusion in peroxisome, no gene assigned.
- Taurine [cytosol] → Taurine [peroxisome/glyoxysome]. Neurotransmitter:Sodium Symporter (NSS) TCDB:2.A.22.3.3, encoded by SLC6A6.
- ATP [endoplasmic reticulum] + 3alpha,7alpha-Dihydroxy-5beta-cholestanoyl-CoA [endoplasmic reticulum] + H2O [endoplasmic reticulum] → ADP [endoplasmic reticulum] + 3alpha,7alpha-Dihydroxy-5beta-cholestanoyl-CoA [peroxisome/glyoxysome] + H+ [endoplasmic reticulum] + Phosphate [endoplasmic reticulum]. Postulated transport reaction, no gene assigned.
- Chenodeoxycholoyl coenzyme a [peroxisome/glyoxysome] ⇌ Chenodeoxycholoyl coenzyme a [cytosol]. Postulated transport reaction, no gene assigned.
- Glycerol 3-phosphate [peroxisome/glyoxysome] ⇌ Glycerol 3-phosphate [cytosol]. Glycerol phopshate free diffusion, no gene assigned.
- Acetate [cytosol] ⇌ Acetate [peroxisome/glyoxysome]. Acetate transport  peroxisomal, no gene assigned.
- Oxaloacetate [peroxisome/glyoxysome] ⇌ Oxaloacetate [cytosol]. Oxaloacetate transport, glycosomal, no gene assigned.
- L-Carnitine [cytosol] + Propionyl-carnitine [peroxisome/glyoxysome] → L-Carnitine [peroxisome/glyoxysome] + Propionyl-carnitine [cytosol]. Carnitine-propcarnitine carrier, peroxisomal, no gene assigned.
- L-Carnitine + Hexanoyl-CoA (n-C6:0CoA) ⇌ Hexanoyl Carnitine + Coenzyme A in the peroxisome/glyoxysome. Esterification of Of Hexanoylcoa for Transport into Cytosol, encoded by CROT.
- Hexanoyl Carnitine [peroxisome/glyoxysome] ⇌ Hexanoyl Carnitine [cytosol]. Transport of Hexanoylcarnitine into Cytosol, encoded by SLC25A20.
- L-Carnitine [cytosol] ⇌ L-Carnitine [peroxisome/glyoxysome]. Carnitine transport into peroxsiome, no gene assigned.
- Butanoyl-CoA + L-Carnitine ⇌ Butyryl carnitine + Coenzyme A in the peroxisome/glyoxysome. Esterification of Butyrylcoa to Butyrylcarnitine for Transport, encoded by CROT.
- Butyryl carnitine [peroxisome/glyoxysome] ⇌ Butyryl carnitine [cytosol]. Transport of Bytyrylcarnitine from Peroxisomes, encoded by SLC25A20.
- L-Carnitine [cytosol] + L-Palmitoylcarnitine [peroxisome/glyoxysome] ⇌ L-Carnitine [peroxisome/glyoxysome] + L-Palmitoylcarnitine [cytosol]. Facilitated diffusion, no gene assigned.
- Malonyl-Carnitin [cytosol] + L-Carnitine [peroxisome/glyoxysome] → Malonyl-Carnitin [peroxisome/glyoxysome] + L-Carnitine [cytosol]. Facilitated diffusion, no gene assigned.
- O Acetylcarnitine [peroxisome/glyoxysome] + L-Carnitine [cytosol] → O Acetylcarnitine [cytosol] + L-Carnitine [peroxisome/glyoxysome]. Carnitine acetylcarnitine carrier  peroxisomal, encoded by CRAT.
- Octanoyl carnitine [peroxisome/glyoxysome] + L-Carnitine [cytosol] → Octanoyl carnitine [cytosol] + L-Carnitine [peroxisome/glyoxysome]. COT Facilitated diffusion, encoded by CROT.
- C20:4 carnitine [endoplasmic reticulum] + L-Carnitine [cytosol] ⇌ C20:4 carnitine [cytosol] + L-Carnitine [endoplasmic reticulum]. Facilitated diffusion, no gene assigned.
- L-Carnitine [cytosol] + Linoleyl carnitine [peroxisome/glyoxysome] → L-Carnitine [peroxisome/glyoxysome] + Linoleyl carnitine [cytosol]. Facilitated diffusion, no gene assigned.
- Pristanoyl-CoA; 2,6,10,14-tetramethylpentadecanoyl-CoA [peroxisome/glyoxysome] ⇌ Pristanoyl-CoA; 2,6,10,14-tetramethylpentadecanoyl-CoA [cytosol]. Pristcoa peroxisomal transport, no gene assigned.
- ATP [cytosol] + H2O [cytosol] + Pristanoyl-CoA; 2,6,10,14-tetramethylpentadecanoyl-CoA [cytosol] → ADP [cytosol] + H+ [cytosol] + Phosphate [cytosol] + Pristanoyl-CoA; 2,6,10,14-tetramethylpentadecanoyl-CoA [peroxisome/glyoxysome]. Transport of pristanoylcoa from cytosol to peroxisomes., encoded by ABCD3.
- Hexadecanoate (n-C16:0) [peroxisome/glyoxysome] → Hexadecanoate (n-C16:0) [cytosol]. Fatty acid peroxisomal transport, no gene assigned.
- ATP [cytosol] + H2O [cytosol] + Hexadecanoate (n-C16:0) [cytosol] → ADP [cytosol] + H+ [cytosol] + Hexadecanoate (n-C16:0) [peroxisome/glyoxysome] + Phosphate [cytosol]. ATP-binding Cassette (ABC) TCDB:3.A.1.203.3, encoded by ABCD1.
- ATP [cytosol] + Choloyl-CoA(4-) [cytosol] + H2O [cytosol] → ADP [cytosol] + Choloyl-CoA(4-) [peroxisome/glyoxysome] + H+ [cytosol] + Phosphate [cytosol]. ATP-binding Cassette (ABC) TCDB:3.A.1.203.3, encoded by ABCD1.
- Choloyl-CoA(4-) [peroxisome/glyoxysome] ⇌ Choloyl-CoA(4-) [cytosol]. Postulated transport reaction, no gene assigned.
- H+ [cytosol] + D-Ornithine [peroxisome/glyoxysome] ⇌ H+ [peroxisome/glyoxysome] + D-Ornithine [cytosol]. Transport of Ornithine, Peroxisomal, no gene assigned.
- D-Ornithine [cytosol] ⇌ D-Ornithine [peroxisome/glyoxysome]. HMR 9179, no gene assigned.

Genes: CRAT, SLC16A1, CROT, ABCD1, ABCD3, SLC25A20, ABCD2, CYP8B1, 8041_AT1, SLC27A5, SLC27A2, SCP2, SLC6A6